GCA_001077535.2 (dienerlab/2026_strain_course): pyrimidine ribonucleosides degradation
Organism: an organism or community that the file does not name
5 reactions and 3 genes.

- Phosphate + Uridine ⇌ Uracil + Ribose 1-phosphate in the cytosol. Uridine:phosphate alpha-D-ribosyltransferase (EC 2.4.2.2, 2.4.2.4), encoded by CP011968_1_1172 or CP011968_1_1603. KEGG R01876; MetaNetX MNXR103377.
- Phosphate + Deoxyuridine ⇌ Uracil + deoxyribose-1-phosphate in the cytosol. deoxyuridine:orthophosphate 2-deoxy-D-ribosyltransferase (EC 2.4.2.2, 2.4.2.4), encoded by CP011968_1_1171 or CP011968_1_1172 or CP011968_1_1603. KEGG R02484; MetaNetX MNXR97818.
- Phosphate + Cytidine ⇌ Ribose 1-phosphate + Cytosine in the cytosol. Cytidine:orthophosphate alpha-D-ribosyltransferase (EC 2.4.2.2, 2.4.2.4), encoded by CP011968_1_1172 or CP011968_1_1603. KEGG R02296; MetaNetX MNXR103376.
- Ribose 1-phosphate + 5-FU ⇌ Phosphate + 5-Fluorouridine in the cytosol. 5-fluorouridine:phosphate alpha-D-ribosyltransferase (EC 2.4.2.3, 2.4.2.2), encoded by CP011968_1_1172 or CP011968_1_1603. KEGG R08229; MetaNetX MNXR111790.
- Phosphate + N-D-Ribosylpyrimidine → H+ + Ribose 1-phosphate + Pyrimidine in the cytosol. Pyrimidine-nucleoside:orthophosphate alpha-D-ribosyltransferase (EC 2.4.2.2, 2.4.2.4), encoded by CP011968_1_1172 or CP011968_1_1603. KEGG R02298; MetaNetX MNXR107431.

Genes: CP011968_1_1172, CP011968_1_1603, CP011968_1_1171